Ubiquinone and other terpenoid-quinone biosynthesis in Acinetobacter johnsonii SH046
Subsystem of AGORA 1.03 Acinetobacter johnsonii SH046, a genome-scale metabolic model of Acinetobacter johnsonii SH046. It holds 19 reactions and 13 genes.

reaction | equation | compartment | EC | gene rule | PMID
2OMMBOX: oxidoreductase | 2-Octaprenyl-3-methyl-6-methoxy-1,4-benzoquinone + NADPH + O2 -> H2O + NADP+ + 2-Octaprenyl-3-methyl-5-hydroxy-6-methoxy-1,4-benzoquinone | cytosol | - | g.2448.peg.2562 | -
AMMQLT8: S-adenosylmethione:2-demthylmenaquinole methyltransferase (menaquinone 8) | 2-Demethylmenaquinol 8 + S-Adenosyl-L-methionine -> S-Adenosyl-L-homocysteine + H+ + Menaquinol 8 | cytosol | 2.1.1.163 | 575586.4.peg.1694 | -
AMMQT8r: S-adenosylmethione:2-demthylmenaquinone methyltransferase (menaquinone 8) | 2-Demethylmenaquinone 8 + S-Adenosyl-L-methionine <-> S-Adenosyl-L-homocysteine + H+ + Menaquinone 8 | cytosol | - | g.2448.peg.687 | -
PHYQS: 2-heptaprenyl-1,4-naphthoquinone methyltransferase (EC 2.1.1.163) | S-Adenosyl-L-methionine + Demethylphylloquinone <-> S-Adenosyl-L-homocysteine + H+ + phylloquinone | cytosol | - | g.2448.peg.687 | -
CHRPL: Chorismate pyruvate lyase | chorismate -> 4-hydroxybenzoate + pyruvate | cytosol | 4.1.3.40 | 575586.4.peg.1165 | -
HBZOPT: Hydroxybenzoate octaprenyltransferase | 4-hydroxybenzoate + all-trans-Octaprenyl diphosphate -> 3-Octaprenyl-4-hydroxybenzoate + Diphosphate | cytosol | 2.5.1.39 | 575586.4.peg.1166 | -
OPHBDC: Octaprenyl-hydroxybenzoate decarboxylase | 3-Octaprenyl-4-hydroxybenzoate + H+ -> 2-Octaprenylphenol + CO2 | cytosol | 4.1.1.98 | 575586.4.peg.1691 | -
NOPHMO: R04987 | 2-Octaprenylphenol + H+ + NADPH + O2 -> 2-Octaprenyl-6-hydroxyphenol + H2O + NADP+ | cytosol | - | g.2448.peg.552 | -
OHPHM: 2-octaprenyl-6-hydroxyphenol methylase | 2-Octaprenyl-6-hydroxyphenol + S-Adenosyl-L-methionine -> 2-Octaprenyl-6-methoxyphenol + S-Adenosyl-L-homocysteine + H+ | cytosol | 2.1.1.222 | 575586.4.peg.2754 | -
2OMPHH: 2-octaprenyl-6-methoxyphenol hydroxylase | 2-Octaprenyl-6-methoxyphenol + O2 -> 2-Octaprenyl-6-methoxy-1,4-benzoquinone + H2O | cytosol | - | g.2448.peg.2076 | -
OMPHHX: 2-octaprenyl-6-methoxyphenol hydroxylase | 2-Octaprenyl-6-methoxyphenol + 0.5 O2 -> 2-Octaprenyl-6-methoxy-1,4-benzoquinol | cytosol | - | 575586.4.peg.420 | -
OMBZLM: 2-Octaprenyl-6-methoxy-benzoquinol methylase | 2-Octaprenyl-6-methoxy-1,4-benzoquinol + S-Adenosyl-L-methionine -> 2-Octaprenyl-3-methyl-6-methoxy- 1,4-benzoquinol + S-Adenosyl-L-homocysteine + H+ | cytosol | 2.1.1.201 | 575586.4.peg.1694 | -
OMMBLHX: 2-Octaprenyl-3-methyl-6-methoxy-1,4-benzoquinol hydroxylase | 2-Octaprenyl-3-methyl-6-methoxy- 1,4-benzoquinol + 0.5 O2 -> 2-Octaprenyl-3-methyl-5-hydroxy-6-methoxy-1,4-benzoquinol | cytosol | - | 575586.4.peg.419 | -
DMQMT: 3-Dimethylubiquinonol 3-methyltransferase | 2-Octaprenyl-3-methyl-5-hydroxy-6-methoxy-1,4-benzoquinol + S-Adenosyl-L-methionine -> S-Adenosyl-L-homocysteine + H+ + Ubiquinol-8 | cytosol | 2.1.1.64 | 575586.4.peg.2754 | -
OMMBLHX3: 2-Octaprenyl-3-methyl-6-methoxy-1,4-benzoquinol hydroxylase (anaerobic) | 2-Octaprenyl-3-methyl-6-methoxy- 1,4-benzoquinol + 2 ATP + 3 H2O + NAD+ -> 2-Octaprenyl-3-methyl-5-hydroxy-6-methoxy-1,4-benzoquinol + 2 ADP + 3 H+ + NADH + 2 phosphate | cytosol | - | - | -
OMPHHX3: 2-octaprenyl-6-methoxyphenol hydroxylase (anaerobic) | 2-Octaprenyl-6-methoxyphenol + 2 ATP + 3 H2O + NAD+ -> 2-Octaprenyl-6-methoxy-1,4-benzoquinol + 2 ADP + 3 H+ + NADH + 2 phosphate | cytosol | - | - | -
OPHHX: 2-Octaprenylphenol hydroxylase | 2-Octaprenylphenol + 0.5 O2 -> 2-Octaprenyl-6-hydroxyphenol | cytosol | - | 575586.4.peg.1696 | -
OPHHX3: 2-Octaprenylphenol hydroxylase (anaerobic) | 2-Octaprenylphenol + 2 ATP + 3 H2O + NAD+ -> 2-Octaprenyl-6-hydroxyphenol + 2 ADP + 3 H+ + NADH + 2 phosphate | cytosol | - | - | -
NPHS: naphthoate synthase | O-Succinylbenzoyl-CoA -> CoA + 1,4-Dihydroxy-2-naphthoate | cytosol | 4.1.3.36 | g.2448.peg.28 | -

Genes: g.2448.peg.2562, g.2448.peg.2076, 575586.4.peg.1694, g.2448.peg.687, 575586.4.peg.1165, 575586.4.peg.2754, 575586.4.peg.1166, g.2448.peg.552, g.2448.peg.28, 575586.4.peg.419, 575586.4.peg.420, 575586.4.peg.1691, 575586.4.peg.1696